Path2Models BMID000000141908: Retinol metabolism
Organism: Dickeya dadantii (strain 3937)
3 reactions and 3 genes.
The model assigns no subsystems; reactions are grouped by the KEGG pathway of their KEGG reaction, so a group may be only a fragment of its pathway. Arrows are two-way because the pipeline did not curate directions.

- H(+) + NADH(2-) + retinal <-> all-trans-retinol + NAD(+) in the intracellular. retinol:NAD+ oxidoreductase (EC 1.1.1.1, 1.1.1.105), encoded by Dda3937_00069. KEGG R02124.
- H(+) + retinal + NADPH <-> all-trans-retinol + NADP(+) in the intracellular. retinol: NADP+ oxidoreductase (EC 1.1.1.-, 1.1.1.105, 1.1.1.300), encoded by Dda3937_00069. KEGG R08379.
- H2O + all-trans-retinyl palmitate <-> H(+) + palmitate + all-trans-retinol in the intracellular. retinyl-palmitate palmitohydrolase (EC 3.1.1.-, 3.1.1.1, 3.1.1.13, 3.1.1.21, 3.1.1.3, 3.1.1.64), encoded by MetaCyc_GHFQ_2024_MONOMER or MetaCyc_GHFQ_4278_MONOMER. KEGG R02368.